One subsystem of 1074049.0 (lanl/friendlyNets), a genome-scale metabolic model of Candidatus Burkholderia crenata: 17 reactions and 14 genes.
The model file names no subsystems; reactions are grouped by the subsystem or pathway that their identifiers have in BiGG, VMH, KEGG or MetaCyc, so a group may be only a fragment of its pathway.

1. ATP:shikimate 3-phosphotransferase, EC 2.7.1.71
   Shikimate + ATP → 3-phosphoshikimate + ADP + H+  (cytosol)
   Genes: WP_050381732.1

2. Phosphoenolpyruvate:3-phosphoshikimate 5-O-(1-carboxyvinyl)-transferase, EC 2.5.1.19
   Phosphoenolpyruvate + 3-phosphoshikimate → Phosphate + 5-O--1-Carboxyvinyl-3-phosphoshikimate  (cytosol)

3. 5-O-(1-Carboxyvinyl)-3-phosphoshikimate phosphate-lyase (chorismate-forming), EC 4.2.3.5
   5-O--1-Carboxyvinyl-3-phosphoshikimate → Phosphate + Chorismate  (cytosol)
   Genes: WP_050380386.1 or WP_050381790.1

4. Chorismate pyruvate-lyase (amino-accepting), EC 4.1.3.27
   L-Glutamine + Chorismate → Anthranilate + Pyruvate + L-Glutamate + H+  (cytosol)
   Genes: WP_050382194.1 and WP_050382187.1

5. N-(5-Phospho-D-ribosyl)anthranilate:pyrophosphate phosphoribosyl-transferase, EC 2.4.2.18
   Anthranilate + PRPP → PPi + H+ + N-5-phosphoribosyl-anthranilate  (cytosol)
   Genes: WP_050382184.1

6. N-(5-Phospho-beta-D-ribosyl)anthranilate ketol-isomerase, EC 5.3.1.24
   N-5-phosphoribosyl-anthranilate ⇌ 1-(2-carboxyphenylamino)-1-deoxyribulose 5-phosphate  (cytosol)
   Genes: WP_082191805.1

7. 1-(2-Carboxyphenylamino)-1-deoxy-D-ribulose-5-phosphate carboxy-lyase(cyclizing), EC 4.1.1.48
   H+ + 1-(2-carboxyphenylamino)-1-deoxyribulose 5-phosphate → H2O + CO2 + Indoleglycerol phosphate  (cytosol)
   Genes: WP_050382182.1

8. (1S,2R)-1-C-(indol-3-yl)glycerol 3-phosphate D-glyceraldehyde-3-phosphate-lyase, EC 4.1.2.8, 4.2.1.20
   Indoleglycerol phosphate ⇌ Glyceraldehyde3-phosphate + indol  (cytosol)
   Genes: WP_050381307.1 and WP_050381308.1

9. L-serine hydro-lyase (adding indole; L-tryptophan-forming), EC 4.2.1.122, 4.2.1.20
   L-Serine + indol → L-Tryptophan + H2O  (cytosol)
   Genes: WP_050381307.1 and WP_050381308.1

10. chorismate pyruvate-lyase (amino-accepting; anthranilate-forming), EC 4.1.3.27
   NH3 + Chorismate → H2O + Pyruvate + H+ + Anthranilate  (cytosol)
   Genes: WP_050382194.1 and WP_050382187.1

11. Chorismate pyruvatemutase, EC 5.4.99.5
   Chorismate → Prephenate  (cytosol)

12. Prephenate:NAD+ oxidoreductase(decarboxylating), EC 1.3.1.12
   Prephenate + NAD → NADH + CO2 + p-hydroxyphenylpyruvate  (cytosol)

13. prephenate hydro-lyase (decarboxylating; phenylpyruvate-forming), EC 4.2.1.51, 4.2.1.91
   H+ + Prephenate → H2O + CO2 + Phenylpyruvate  (cytosol)

14. Shikimate:NADP+ 3-oxidoreductase, EC 1.1.1.25, 1.1.1.282
   NADP + Shikimate ⇌ 3-Dehydroshikimate + NADPH + H+  (cytosol)
   Genes: WP_050381716.1

15. Phosphoenolpyruvate:D-erythrose-4-phosphate C-(1-carboxyvinyl)transferase (phosphate hydrolysing, 2-carboxy-2-oxoethyl-forming), EC 2.5.1.54, 4.1.2.15
   H2O + Phosphoenolpyruvate + D-Erythrose4-phosphate → Phosphate + DAHP  (cytosol)
   Genes: WP_050382852.1

16. 2-Dehydro-3-deoxy-D-arabino-heptonate 7-phosphate phosphate-lyase (cyclyzing), EC 4.2.3.4
   DAHP → 5-Dehydroquinate + Phosphate  (cytosol)
   Genes: WP_050381733.1

17. 3-Dehydroquinate hydro-lyase, EC 4.2.1.10
   5-Dehydroquinate → H2O + 3-Dehydroshikimate  (cytosol)
   Genes: WP_050381720.1

Subsystem: Phenylalanine, tyrosine and tryptophan biosynthesis